AGORA2 Escherichia coli B799: Geraniol degradation
Organism: Escherichia coli B799
4 reactions and 9 genes.

1. geranyl-diphosphate diphosphate-lyase [(3R)-linalool-forming] (GDPDPL)
   Geranyl diphosphate + Water ⇌ (3R)-Linalool + Diphosphate  (cytosol)
   Genes: WP_000424181.1 or ESTG_RS08620

2. geranial:NAD+ oxidoreductase (GRNLOR)
   Water + Nicotinamide adenine dinucleotide + trans-Citral ⇌ Geranic acid + 2 proton + Nicotinamide adenine dinucleotide - reduced  (cytosol)
   Genes: WP_001289165.1 or WP_000799956.1 or ESTG_RS14450

3. 3-hydroxy-5-methylhex-4-enoyl-CoA:NAD+ oxidoreductase (HMHOR)
   3-Hydroxy-5-methylhex-4-enoyl-CoA + Nicotinamide adenine dinucleotide ⇌ 5-Methyl-3-oxo-4-hexenoyl-CoA + proton + Nicotinamide adenine dinucleotide - reduced  (cytosol)
   Genes: ESTG_RS12245 or ESTG_RS20925

4. 3-hydroxy-3-(4-methylpent-3-en-1-yl)glutaryl-CoA acetate-lyase (HMPGCOAAL)
   3-Hydroxy-3-(4-methylpent-3-en-1-yl)glutaryl-CoA ⇌ 7-Methyl-3-oxo-6-octenoyl-CoA + Acetate  (cytosol)
   Genes: ESTG_RS15390 or WP_000224721.1